AAA027E14 (celawson87/reverseEcology): Arginine and proline metabolism
Organism: an organism or community that the file does not name
8 reactions and 7 genes.
The model file names no subsystems; reactions are grouped by the subsystem or pathway that their identifiers have in BiGG, VMH, KEGG or MetaCyc, so a group may be only a fragment of its pathway.

1. N2-Acetyl-L-ornithine:2-oxoglutarate aminotransferase (rxn01637_c), EC 2.6.1.11
   2-Oxoglutarate + N-Acetylornithine ⇌ L-Glutamate + 2-Acetamido-5-oxopentanoate  (cytosol)
   Genes: AAA027E14_CDS_947

2. Acetyl-CoA:L-glutamate N-acetyltransferase (rxn00192_c), EC 2.3.1.1
   Acetyl-CoA + L-Glutamate → CoA + H+ + N-Acetyl-L-glutamate  (cytosol)
   Genes: AAA027E14_CDS_1215

3. N2-Acetyl-L-ornithine:L-glutamate N-acetyltransferase (rxn01636_c), EC 2.3.1.35
   L-Glutamate + N-Acetylornithine ⇌ Ornithine + N-Acetyl-L-glutamate  (cytosol)
   Genes: AAA027E14_CDS_1215

4. Carbamoyl-phosphate:L-ornithine carbamoyltransferase (rxn01019_c), EC 2.1.3.3
   Ornithine + Carbamoylphosphate → Phosphate + 2 H+ + Citrulline  (cytosol)
   Genes: AAA027E14_CDS_946

5. ATP:N-acetyl-L-glutamate 5-phosphotransferase (rxn01917_c), EC 2.7.2.8
   ATP + H+ + N-Acetyl-L-glutamate ⇌ ADP + n-acetylglutamyl-phosphate  (cytosol)
   Genes: AAA027E14_CDS_948

6. N-Acetyl-L-glutamate-5-semialdehyde:NADP+ 5-oxidoreductase (rxn02465_c), EC 1.2.1.38
   NADPH + n-acetylglutamyl-phosphate → NADP + Phosphate + 2-Acetamido-5-oxopentanoate  (cytosol)
   Genes: AAA027E14_CDS_949

7. 4-Aminobutyraldehyde:NAD+ oxidoreductase (rxn01459_c), EC 1.2.1.3
   H2O + NADP + 4-Aminobutanal → NADPH + 2 H+ + GABA  (cytosol)
   Genes: AAA027E14_CDS_1236 or AAA027E14_CDS_1011

8. 4-aminobutanal:NAD+ 1-oxidoreductase (rxn01851_c), EC 1.2.1.-, 1.2.1.19, 1.2.1.3
   H2O + NAD + 4-Aminobutanal → NADH + 2 H+ + GABA  (cytosol)
   Genes: AAA027E14_CDS_1236 or AAA027E14_CDS_1011

Genes: AAA027E14_CDS_947, AAA027E14_CDS_1236, AAA027E14_CDS_1011, AAA027E14_CDS_1215, AAA027E14_CDS_949, AAA027E14_CDS_946, AAA027E14_CDS_948